AGORA2 Staphylococcus aureus M0235: Exchange/demand reaction
Organism: Staphylococcus aureus M0235
177 reactions and 112 genes.

1. Demand for ATP, Cytosolic (DM_atp_c_)
   ATP + H2O => ADP + H+ + phosphate  (cytosol)
   MetaNetX MNXR892

2. DNA replication (dreplication)
   => DNA replication  (cytosol)
   Genes: UGI_RS13825 and UGI_RS06735 and UGI_RS06715 and UGI_RS13715 and UGI_RS06730 and UGI_RS16000 and (UGI_RS08450 or UGI_RS16845 or UGI_RS10715) and unknown gene and UGI_RS08860 and UGI_RS13155 and UGI_RS14155 and UGI_RS14275 and UGI_RS13830 and UGI_RS14740 and UGI_RS06710 and UGI_RS12630 and UGI_RS08905 and unknown gene and UGI_RS12545 and UGI_RS12440 and UGI_RS16005 and UGI_RS14830 and UGI_RS13150

3. Protein biosynthesis (pbiosynthesis)
   => Protein biosynthesis  (cytosol)
   Genes: UGI_RS14910 and UGI_RS14720 and UGI_RS12015 and UGI_RS15105 and UGI_RS12745 and UGI_RS06705 and UGI_RS14495 and unknown gene and UGI_RS04425 and UGI_RS04390 and UGI_RS11375 and UGI_RS04265 and UGI_RS09030 and UGI_RS12070 and UGI_RS12345 and UGI_RS12660 and UGI_RS15985 and UGI_RS12580 and UGI_RS04340 and UGI_RS06750 and unknown gene and UGI_RS08445 and UGI_RS12065 and UGI_RS14645 and UGI_RS06780 and UGI_RS13625 and UGI_RS04380 and UGI_RS14575 and UGI_RS12565 and UGI_RS04370 and (UGI_RS14100 or UGI_RS17650 or UGI_RS13060) and UGI_RS14735 and UGI_RS09275 and UGI_RS14715 and UGI_RS09185 and UGI_RS15980 and UGI_RS16960 and UGI_RS14435 and UGI_RS12455 and UGI_RS09195 and UGI_RS04405 and UGI_RS04375 and UGI_RS04430 and UGI_RS09240 and UGI_RS14270 and UGI_RS04310 and UGI_RS04260 and UGI_RS04330 and UGI_RS04365 and UGI_RS04345 and UGI_RS09575 and UGI_RS04400 and UGI_RS09270 and UGI_RS14490 and UGI_RS12495 and UGI_RS04415 and UGI_RS04355 and UGI_RS04385 and UGI_RS04335 and UGI_RS14960 and UGI_RS14565 and unknown gene and UGI_RS04300 and UGI_RS04290 and UGI_RS08455 and UGI_RS04420 and (UGI_RS13065 or UGI_RS04360) and UGI_RS04395 and UGI_RS04350 and UGI_RS09235 and UGI_RS14220 and UGI_RS15975 and UGI_RS08935 and UGI_RS04410 and UGI_RS04305 and UGI_RS09245 and (UGI_RS0103200 or UGI_RS09070)

4. RNA transcription (rtranscription)
   => RNA transcription  (cytosol)
   Genes: UGI_RS12710 and unknown gene and UGI_RS09255 and UGI_RS12540 and UGI_RS14150 and UGI_RS06805 and UGI_RS09260 and UGI_RS06700 and UGI_RS13640 and unknown gene and UGI_RS12575 and UGI_RS06810 and UGI_RS04295

Boundary reactions, cytosol, leaves the system: 4-Hydroxy-benzyl alcohol; 5-deoxyribose; 5-Methylthio-D-ribose; S-Adenosyl-4-methylthio-2-oxobutanoate; Hydroquinone; Sodium; Biotin; 5-Deoxyadenosine; teichuronic acid (GlcA + GalNac, 45 repeating unit).

Boundary reactions, cytosol, both ways: 4,5-dihydroxy-2,3-pentanedione; Produced biomass; Peptidoglycan polymer (n-1 subunits); Sulfur.

Boundary reactions, extracellular space, both ways: 2-Oxobutanoate; 5-Aminosalicylic Acid (Mesalamine); Acetate; N-Acetyl-5-Aminosalicylic Acid; Acetaldehyde; N-acetyl-D-glucosamine; N-Acetylisoniazid; N-acetylneuraminate; (R)-Acetoin; Adenine; Adenosine; Adenosylcobalamin; 2-Oxoglutarate; D-alanine; L-alanine; L-alanyl-L-aspartate; L-alanyl-L-glutamine; L-alanyl-L-glutamate; L-alanylglycine; L-alanyl-L-histidine; L-alanyl-L-leucine; L-alanyl-L-threonine; L-arabinose; Arbutin; L-arginine; Arsenobetaine; arsenite; arsenate; L-aspartate; Biotin; benzoate; Benzamide; calcium(2+); Cob(I)alamin; Cadmium; L-cysteinylglycine; Choline; Choline sulfate; Citrate; Chloride; Carbon dioxide; Co2+; L-Carnitine; crotonobetaine; Cu2+; L-cysteine; Cytidine; 2-deoxyadenosine; Deoxycytidine; Gemcitabine; 2,2-Difluorodeoxyuridine; Deoxyguanosine; Diacetyl; Deoxyinosine; 2-deoxy-D-ribose; Deoxyuridine; Ethanol; formaldehyde; Fe2+; Fe3+; Ferrichrome; Folate; Formate; D-Fructose; L-Fucose 1-phosphate; D-Glucose 6-phosphate; D-Galactose; galactitol; D-Glucosamine; gamma-butyrobetaine; D-glucose; D-gluconate; L-glutamine; L-glutamate; Glycine; Glycyl-L-asparagine; Glycyl-L-aspartate; glycine betaine; Glycerol; Glycerol 3-phosphate; Gly-Cys; Glycyl-L-glutamine; Glycyl-L-glutamate; Glycylleucine; Glycyl-L-methionine; Glycylphenylalanine; Glycylproline; Glycyl-L-tyrosine; proton; Water; Hydrogen sulfide; Hg2+; L-histidine; L-isoleucine; Inosine; Isoniazid; potassium; D-lactate; L-lactate; Lactose; L-leucine; L-lysine; L-malate; Maltose; Maltohexaose; maltotriose; D-Mannose; D-Mannose 6-phosphate; methanol; D-Methionine; L-methionine; L-methionyl-L-alanine; L-methionine-R-sulfoxide; L-Methionine Sulfoxide; magnesium; Mn2+; D-Mannitol; Menaquinone 7; Menaquinone 8; Sodium; Nicotinate; Nicotinamide; Ammonium; nickel; Nitrite; Nitrate; O2; Ornithine; Lead; Protoheme; hydrogenphosphate; Pimelate; (R)-Pantothenate; Diphosphate; L-proline; Putrescine; R406; R788 (Fostamatinib); D-ribose; Riboflavin; Salicin; D-glucitol; D-serine; L-serine; Siroheme; sulfate; Spermidine; Succinate; Sucrose; Thiamin.

Boundary reactions, extracellular space, both ways: Thymidine; trimethylamine; Trimethylamine N-oxide; Trehalose; uracil; Urea; Uridine; L-valine; Xanthine; Zinc.